salidroside biosynthesis in an organism or community that the file does not name
Subsystem of filtered-Reactions.tbl (DriesClose/Validation-PaRMMoSaHN), a genome-scale metabolic model of an organism or community that the file does not name. It holds 17 reactions and 7 genes.

1. Ethanol:NAD+ oxidoreductase (rxn00543_c0), EC 1.1.1.1
   NAD + Ethanol <-> H+ + NADH + Acetaldehyde  (cytosol)
   Genes: HFBJIN_01535 or HFBJIN_08875 or HFBJIN_11365

2. Glycerol:NAD+ oxidoreductase (rxn00763_c0), EC 1.1.1.1
   NAD + Glycerol <-> H+ + NADH + D-Glyceraldehyde  (cytosol)
   Genes: HFBJIN_01535 or HFBJIN_08875 or HFBJIN_09995 or HFBJIN_11365 or HFBJIN_12605 or HFBJIN_20295

3. Retinol:NAD+ oxidoreductase (rxn01530_c0), EC 1.1.1.1
   NAD + Retinol <-> H+ + NADH + Retinal  (cytosol)
   Genes: HFBJIN_01535 or HFBJIN_08875 or HFBJIN_11365

4. Propane-1,3-diol:NAD+ 1-oxidoreductase (rxn01710_c0), EC 1.1.1.1
   H+ + NADH + Propanal <-> NAD + Optal  (cytosol)
   Genes: HFBJIN_01535 or HFBJIN_08875 or HFBJIN_10130 or HFBJIN_11365

5. Phenylethylalcohol:NAD+ oxidoreductase (rxn01902_c0), EC 1.1.1.1
   NAD + 2-phenylethanol <-> H+ + NADH + alpha-Tolualdehyde  (cytosol)
   Genes: HFBJIN_01535 or HFBJIN_08875 or HFBJIN_11365

6. 4-Hydroxyphenylethanol:NAD+ oxidoreductase (rxn02996_c0), EC 1.1.1.1
   NAD + Tyrosol <-> H+ + NADH + 4-Hydroxyphenylacetaldehyde  (cytosol)
   Genes: HFBJIN_01535 or HFBJIN_08875 or HFBJIN_11365

7. rxn03282 (rxn03282_c0), EC 1.1.1.1
   NAD + 5beta-Cholestane-3alpha,7alpha,26-triol <-> H+ + NADH + 3alpha,7alpha-Dihydroxy-5beta-cholestan-26-al  (cytosol)
   Genes: HFBJIN_01535 or HFBJIN_08875 or HFBJIN_11365

8. 3,4-Dihydroxyphenylethyleneglycol:NAD+ oxidoreductase (rxn03333_c0), EC 1.1.1.1
   NAD + 3,4-Dihydroxyphenylethyleneglycol <-> H+ + NADH + 3,4-Dihydroxymandelaldehyde  (cytosol)
   Genes: HFBJIN_01535 or HFBJIN_08875 or HFBJIN_11365

9. 3-Methylbutanol:NAD(P) oxidoreductase (rxn03955_c0), EC 1.1.1.1
   NAD + Isoamyl alcohol <-> H+ + NADH + 3-Methylbutanal  (cytosol)
   Genes: HFBJIN_01535 or HFBJIN_08875 or HFBJIN_11365

10. 1-hydroxymethylnaphthalene:NAD+ oxidoreductase (rxn04726_c0), EC 1.1.1.1
   NAD + 1-Naphthalenemethanol <-> H+ + NADH + 1-Naphthaldehyde  (cytosol)
   Genes: HFBJIN_01535 or HFBJIN_08875 or HFBJIN_11365

11. (2-naphthyl)methanol:NAD+ oxidoreductase (rxn04736_c0), EC 1.1.1.1
   NAD + (2-Naphthyl)methanol <-> H+ + NADH + 2-Naphthaldehyde  (cytosol)
   Genes: HFBJIN_01535 or HFBJIN_08875 or HFBJIN_11365

12. Trichloroethanol:NAD+ oxidoreductase (rxn04908_c0), EC 1.1.1.1
   H+ + NADH + Chloral hydrate -> H2O + NAD + Trichloroethanol  (cytosol)
   Genes: HFBJIN_01535 or HFBJIN_08875 or HFBJIN_11365

13. alcophosphamide:NAD+ oxidoreductase (rxn11809_c0), EC 1.1.1.1
   H+ + NADH + Aldophosphamide <-> NAD + Alcophosphamide  (cytosol)
   Genes: HFBJIN_01535 or HFBJIN_08875 or HFBJIN_11365

14. 2-phenyl-1,3-propanediol monocarbamate:NAD+ oxidoreductase (rxn11834_c0), EC 1.1.1.1
   NAD + 2-Phenyl-1,3-propanediol monocarbamate <-> H+ + NADH + 3-Carbamoyl-2-phenylpropionaldehyde  (cytosol)
   Genes: HFBJIN_01535 or HFBJIN_08875 or HFBJIN_11365

15. 4-hydroxy-5-phenyltetrahydro-1,3-oxazin-2-one:NAD+ oxidoreductase (rxn11838_c0), EC 1.1.1.1
   NAD + 4-Hydroxy-5-phenyltetrahydro-1,3-oxazin-2-one <-> H+ + NADH + 5-Phenyl-1,3-oxazinane-2,4-dione  (cytosol)
   Genes: HFBJIN_01535 or HFBJIN_08875 or HFBJIN_11365

16. trans-3-Chloro-2-propene-1-ol:NAD+ oxidoreductase (rxn14054_c0), EC 1.1.1.1
   NAD + trans-3-Chloro-2-propene-1-ol <-> H+ + NADH + 3-Chloroallyl aldehyde  (cytosol)
   Genes: HFBJIN_01535 or HFBJIN_08875 or HFBJIN_11365

17. cis-3-Chloro-2-propene-1-ol:NAD+ oxidoreductase (rxn14089_c0), EC 1.1.1.1
   NAD + cis-3-Chloro-2-propene-1-ol <-> H+ + NADH + cis-3-Chloroallyl aldehyde  (cytosol)
   Genes: HFBJIN_01535 or HFBJIN_08875 or HFBJIN_11365

Genes: HFBJIN_01535, HFBJIN_08875, HFBJIN_11365, HFBJIN_09995, HFBJIN_12605, HFBJIN_20295, HFBJIN_10130